A KEGG organism pathway
Organism: Candidatus Endomicrobiellum trichonymphae Rs-D17 (Prokaryotes > Bacteria > Elusimicrobiota > Endomicrobiellum)
Genes are placed on KEGG's reference pathway by orthology. The organism may not use every step.
Only part of this genome's gene assignments is listed here.

Interactions and regulation (reference wiring, genes placed by orthology)
Orthophosphate is linked to the complex of pstB + pstA + pstC + pstS (relation type not given).
Lipopolysaccharide is linked to the complex of RSTT_428 [lptB] + RSTT_613 [lptG] + RSTT_612 [lptF] (relation type not given).
Cobalt ion is linked to the complex of RSTT_614 [cbiM] + RSTT_615 [cbiN] (relation type not given).
Nickel is linked to RSTT_614 [cbiM] (relation type not given).

Genes
RSTT_614: cobalt/nickel transport system permease protein [K02007]
RSTT_615: cobalt/nickel transport protein [K02009]
pstB (RSTT_463): ABC-type phosphate transporter ATPase component [K02036; EC 7.3.2.1]
pstB (RSTT_464): ABC-type phosphate transporter ATPase component [K02036; EC 7.3.2.1]
pstC (RSTT_466): phosphate transport system permease protein [K02037]
pstA (RSTT_465): phosphate transport system permease protein [K02038]
pstS (RSTT_467): phosphate transport system substrate-binding protein [K02040]
macB (RSTT_037): macrolide transport system ATP-binding/permease protein [K05685; EC 7.6.2.-]
RSTT_428: ABC transporter (yhbG family), ATPase component [K06861; EC 7.5.2.5]
RSTT_612: lipopolysaccharide export system permease protein [K07091]
RSTT_613: lipopolysaccharide export system permease protein [K11720]

Name of this pathway: ABC transporters - Candidatus Endomicrobiellum trichonymphae Rs-D17
KEGG pathway eti02010
Class: Environmental Information Processing > Membrane transport
